Alternate Carbon Metabolism in an organism or community that the file does not name
Subsystem of imIsor_annotated (weilandtd/flux-transfomer), a genome-scale metabolic model of an organism or community that the file does not name. It holds 12 reactions.
The model file names no subsystems; reactions are grouped by the subsystem or pathway that their identifiers have in BiGG, VMH, KEGG or MetaCyc, so a group may be only a fragment of its pathway.

1. 1 3 beta glucan synthase
   UDP-D-glucose → (1->3)-beta-D-glucan + H+ + UDP  (cytosol)

2. 1 6 beta glucan synthase
   UDP-D-glucose → (1->6)-beta-D-glucan + H+ + UDP  (cytosol)

3. Glycogen  starch  synthase
   UDP-D-glucose → Glycogen C6H10O5 + H+ + UDP  (cytosol)

4. Mannose-6-phosphate isomerase, EC 5.3.1.8
   D-fructose 6-phosphate → D-mannose 6-phosphate  (cytosol)

5. Phosphomannomutase, EC 5.4.2.8
   D-mannose 6-phosphate → D-mannose 1-phosphate  (cytosol)

6. Phosphoglucomutase, EC 5.4.2.2, 5.4.2.5, 5.4.2.8
   D-glucose 6-phosphate → D-glucose 1-phosphate  (cytosol)

7. Alpha,alpha-trehalose-phosphate synthase (UDP-forming), EC 2.4.1.15
   D-glucose 6-phosphate + UDP-D-glucose → H+ + alpha,alpha-trehalose 6-phosphate + UDP  (cytosol)

8. Trehalose-phosphatase, EC 3.1.3.12
   H2O + alpha,alpha-trehalose 6-phosphate → phosphate + trehalose  (cytosol)

9. Aldehyde dehydrogenase (acetaldehyde, NAD), EC 1.2.1.3, 1.2.1.5
   acetaldehyde + H2O + NAD → acetate + 2 H+ + NADH  (cytosol)

10. Aldehyde dehydrogenase (acetaldehyde, NADP), EC 1.2.1.-, 1.2.1.4, 1.2.1.5
   acetaldehyde + H2O + NADP(+) → acetate + 2 H+ + NADPH  (cytosol)

11. Aldehyde dehydrogenase (acetaldehyde, NADP), EC 1.2.1.-, 1.2.1.4, 1.2.1.5
   acetaldehyde + H2O + NADP(+) → acetate + 2 H+ + NADPH  (mitochondrion)

12. Glycerol-3-phosphatase, EC 3.1.3.2, 3.1.3.21
   glycerol 3-phosphate + H2O → glycerol + phosphate  (cytosol)